One subsystem of MegaModel for ASV00196;seqs=148906;samples=129 from 1 members (ModelSEED/MicrobiomeNotebooks), a genome-scale metabolic model of Holdemanella biformis DSM 3989: 114 reactions and 113 genes.
The model file names no subsystems; reactions are grouped by the subsystem or pathway that their identifiers have in BiGG, VMH, KEGG or MetaCyc, so a group may be only a fragment of its pathway.

1. Demand for ATP, Cytosolic
   ATP + H2O => ADP + H+ + phosphate  (cytosol)

2. DNA replication
   => DNA replication  (cytosol)
   Genes: (518637.5.peg.1000 and 518637.5.peg.339) or 518637.5.peg.1052 or 518637.5.peg.1092 or 518637.5.peg.1169 or (518637.5.peg.1251 and 518637.5.peg.1252 and 518637.5.peg.1780 and 518637.5.peg.1921 and 518637.5.peg.1926) or 518637.5.peg.15 or 518637.5.peg.1592 or (518637.5.peg.1682 and 518637.5.peg.701 and 518637.5.peg.702) or 518637.5.peg.1721 or (518637.5.peg.1725 and 518637.5.peg.1726 and 518637.5.peg.1729 and 518637.5.peg.1730 and 518637.5.peg.870 and 518637.5.peg.871) or 518637.5.peg.1937 or 518637.5.peg.533 or 518637.5.peg.544 or 518637.5.peg.572 or 518637.5.peg.606 or (518637.5.peg.765 and 518637.5.peg.770) or 518637.5.peg.784

3. Protein biosynthesis
   => Protein biosynthesis  (cytosol)
   Genes: 518637.5.peg.1072 and 518637.5.peg.1101 and 518637.5.peg.1148 and 518637.5.peg.1173 and 518637.5.peg.1174 and 518637.5.peg.1177 and 518637.5.peg.1202 and 518637.5.peg.1211 and 518637.5.peg.1213 and 518637.5.peg.1219 and 518637.5.peg.1257 and 518637.5.peg.1260 and 518637.5.peg.1261 and 518637.5.peg.136 and 518637.5.peg.145 and 518637.5.peg.1723 and 518637.5.peg.1735 and 518637.5.peg.1745 and 518637.5.peg.177 and 518637.5.peg.1776 and 518637.5.peg.1846 and 518637.5.peg.1847 and 518637.5.peg.1851 and 518637.5.peg.1934 and 518637.5.peg.1942 and 518637.5.peg.1946 and 518637.5.peg.2044 and 518637.5.peg.2049 and 518637.5.peg.2123 and 518637.5.peg.2278 and 518637.5.peg.2279 and 518637.5.peg.2280 and 518637.5.peg.2282 and 518637.5.peg.2283 and 518637.5.peg.2300 and 518637.5.peg.2301 and 518637.5.peg.299 and 518637.5.peg.300 and 518637.5.peg.320 and 518637.5.peg.338 and 518637.5.peg.690 and 518637.5.peg.691 and 518637.5.peg.713 and 518637.5.peg.724 and 518637.5.peg.726 and 518637.5.peg.766 and 518637.5.peg.769 and 518637.5.peg.771 and 518637.5.peg.794 and 518637.5.peg.812 and 518637.5.peg.813 and 518637.5.peg.814 and 518637.5.peg.815 and 518637.5.peg.816 and 518637.5.peg.817 and 518637.5.peg.818 and 518637.5.peg.819 and 518637.5.peg.820 and 518637.5.peg.821 and 518637.5.peg.822 and 518637.5.peg.823 and 518637.5.peg.824 and 518637.5.peg.825 and 518637.5.peg.826 and 518637.5.peg.827 and 518637.5.peg.828 and 518637.5.peg.829 and 518637.5.peg.830 and 518637.5.peg.831 and 518637.5.peg.856 and 518637.5.peg.866 and 518637.5.peg.867

4. RNA transcription
   => RNA transcription  (cytosol)
   Genes: (518637.5.peg.1195 and 518637.5.peg.1231 and 518637.5.peg.1593 and 518637.5.peg.1736 and 518637.5.peg.1943 and 518637.5.peg.2232 and 518637.5.peg.344 and 518637.5.peg.730 and 518637.5.peg.741 and 518637.5.peg.742) or (518637.5.peg.1195 and 518637.5.peg.1231 and 518637.5.peg.1593 and 518637.5.peg.1736 and 518637.5.peg.1943 and 518637.5.peg.2232 and 518637.5.peg.344 and 518637.5.peg.741 and 518637.5.peg.742 and 518637.5.peg.809)

Boundary reactions, cytosol, leaves the system: Hydroquinone; Sodium; teichuronic acid (GlcA + GalNac, 45 repeating unit).

Boundary reactions, cytosol, both ways: 4,5-dihydroxy-2,3-pentanedione; Produced biomass; Peptidoglycan polymer (n-1 subunits).

Boundary reactions, extracellular space, both ways: meso-2,6-Diaminoheptanedioate; 4-Amino-5-hydroxymethyl-2-methylpyrimidine; 7-Aminoclonazepam; chenodeoxycholate; Acetate; Acetaldehyde; N-acetyl-D-glucosamine; L-alanyl-L-aspartate; L-alanyl-L-glutamine; L-alanyl-L-glutamate; L-alanylglycine; L-alanyl-L-histidine; L-alanyl-L-leucine; L-alanyl-L-threonine; Allantoin; 7-Amino Nitrozepam; L-arabinose; Arbutin; L-arginine; Arsenobetaine; Butyrate; calcium(2+); Cadmium; cellobiose; L-cysteinylglycine; Chloramphenicol; Cholate; Chloride; Carbon dioxide; Co2+; cytosine; Cu2+; Clonazepam; glycochenodeoxycholate; Ethanol; Fe2+; Fe3+; Folate; Formate; D-Galactose; glycocholate; D-glucose; L-glutamate; Glycine; Glycyl-L-asparagine; Glycyl-L-aspartate; glycine betaine; Glycerol; Gly-Cys; Glycyl-L-glutamine; Glycyl-L-glutamate; Glycylleucine; Glycyl-L-methionine; Glycylphenylalanine; Glycylproline; Glycyl-L-tyrosine; proton; Hydrogen; Water; Hg2+; Hypoxanthine; L-isoleucine; potassium; L-lactate; Lactulose; Lactose; L-leucine; L-lysine; Maltose; D-Mannose; D-Methionine; L-methionine; L-methionyl-L-alanine; L-Methionine Sulfoxide; magnesium; Mn2+; D-Mannitol; Sodium; Nicotinate; Nitrosochloramphenicol; Ammonium; Nitrazepam, Benzalin, Neozepam; O2; Lead; L-phenylalanine; hydrogenphosphate; (R)-Pantothenate; L-proline; Putrescine; Pyridoxal; Pyruvate; Riboflavin; Salicin; L-serine; sulfate; Spermidine; Taurine; taurocholate; taurochenodeoxycholate; Thiamin; L-tryptophan; uracil; L-valine; Zinc.

Genes: 518637.5.peg.1000, 518637.5.peg.339, 518637.5.peg.1052, 518637.5.peg.1092, 518637.5.peg.1169, 518637.5.peg.1251, 518637.5.peg.1252, 518637.5.peg.1780, 518637.5.peg.1921, 518637.5.peg.1926, 518637.5.peg.15, 518637.5.peg.1592, 518637.5.peg.1682, 518637.5.peg.701, 518637.5.peg.702, 518637.5.peg.1721, 518637.5.peg.1725, 518637.5.peg.1726, 518637.5.peg.1729, 518637.5.peg.1730, 518637.5.peg.870, 518637.5.peg.871, 518637.5.peg.1937, 518637.5.peg.533, 518637.5.peg.544, 518637.5.peg.572, 518637.5.peg.606, 518637.5.peg.765, 518637.5.peg.770, 518637.5.peg.784, 518637.5.peg.1072, 518637.5.peg.1101, 518637.5.peg.1148, 518637.5.peg.1173, 518637.5.peg.1174, 518637.5.peg.1177, 518637.5.peg.1202, 518637.5.peg.1211, 518637.5.peg.1213, 518637.5.peg.1219, 518637.5.peg.1257, 518637.5.peg.1260, 518637.5.peg.1261, 518637.5.peg.136, 518637.5.peg.145, 518637.5.peg.1723, 518637.5.peg.1735, 518637.5.peg.1745, 518637.5.peg.177, 518637.5.peg.1776, 518637.5.peg.1846, 518637.5.peg.1847, 518637.5.peg.1851, 518637.5.peg.1934, 518637.5.peg.1942, 518637.5.peg.1946, 518637.5.peg.2044, 518637.5.peg.2049, 518637.5.peg.2123, 518637.5.peg.2278, 518637.5.peg.2279, 518637.5.peg.2280, 518637.5.peg.2282, 518637.5.peg.2283, 518637.5.peg.2300, 518637.5.peg.2301, 518637.5.peg.299, 518637.5.peg.300, 518637.5.peg.320, 518637.5.peg.338, 518637.5.peg.690, 518637.5.peg.691, 518637.5.peg.713, 518637.5.peg.724, 518637.5.peg.726, 518637.5.peg.766, 518637.5.peg.769, 518637.5.peg.771, 518637.5.peg.794, 518637.5.peg.812, 518637.5.peg.813, 518637.5.peg.814, 518637.5.peg.815, 518637.5.peg.816, 518637.5.peg.817, 518637.5.peg.818, 518637.5.peg.819, 518637.5.peg.820, 518637.5.peg.821, 518637.5.peg.822, 518637.5.peg.823, 518637.5.peg.824, 518637.5.peg.825, 518637.5.peg.826, 518637.5.peg.827, 518637.5.peg.828, 518637.5.peg.829, 518637.5.peg.830, 518637.5.peg.831, 518637.5.peg.856, 518637.5.peg.866, 518637.5.peg.867, 518637.5.peg.1195, 518637.5.peg.1231, 518637.5.peg.1593, 518637.5.peg.1736, 518637.5.peg.1943, 518637.5.peg.2232, 518637.5.peg.344, 518637.5.peg.730, 518637.5.peg.741, 518637.5.peg.742, 518637.5.peg.809

Subsystem: Exchange/demand reaction